Lipopolysaccharide biosynthesis - Geobacter sulfurreducens KN400
KEGG pathway gsk00540
Organism: Geobacter sulfurreducens KN400 (Prokaryotes > Bacteria > Thermodesulfobacteriota > Geobacter)
Projected from a reference pathway through KEGG orthologs, so not all of it need apply to this organism.
Class: Metabolism > Glycan biosynthesis and metabolism

[KDO2-lipid A biosynthesis, Raetz pathway, LpxL-LpxM type (module M00060, partly present)]
1. UDP-N-acetyl-alpha-D-glucosamine => UDP-3-O-(3-hydroxytetradecanoyl)-N-acetylglucosamine. (3R)-3-Hydroxytetradecanoyl-[acyl-carrier protein] + UDP-N-acetyl-alpha-D-glucosamine <=> Acyl-carrier protein + UDP-3-O-(3-hydroxytetradecanoyl)-N-acetylglucosamine (R04567, EC 2.3.1.129). Catalysed by UDP-N-acetylglucosamine acyltransferase: lpxA-2 (KN400_0979), lpxA-1 (KN400_2210).
2. UDP-3-O-(3-hydroxytetradecanoyl)-N-acetylglucosamine => UDP-3-O-(3-hydroxytetradecanoyl)-D-glucosamine. UDP-3-O-(3-hydroxytetradecanoyl)-N-acetylglucosamine + H2O <=> UDP-3-O-(3-hydroxytetradecanoyl)-D-glucosamine + Acetate (R04587, EC 3.5.1.108). Catalysed by UDP-3-O-[3-hydroxymyristoyl] N-acetylglucosamine deacetylase: lpxC (KN400_0710).
3. UDP-3-O-(3-hydroxytetradecanoyl)-D-glucosamine => UDP-2,3-bis(3-hydroxytetradecanoyl)glucosamine. UDP-3-O-(3-hydroxytetradecanoyl)-D-glucosamine + (3R)-3-Hydroxytetradecanoyl-[acyl-carrier protein] <=> UDP-2,3-bis(3-hydroxytetradecanoyl)glucosamine + Acyl-carrier protein (R04550, EC 2.3.1.191). Catalysed by UDP-3-O-[3-hydroxymyristoyl] glucosamine N-acyltransferase: lpxD (KN400_2212).
4. UDP-2,3-bis(3-hydroxytetradecanoyl)glucosamine => Lipid X. UDP-2,3-bis(3-hydroxytetradecanoyl)glucosamine + H2O <=> UMP + Lipid X (R04549, EC 3.6.1.54). Catalysed by UDP-2,3-diacylglucosamine hydrolase: lpxH (KN400_2404).
5. UDP-2,3-bis(3-hydroxytetradecanoyl)glucosamine + Lipid X => Lipid A disaccharide. UDP-2,3-bis(3-hydroxytetradecanoyl)glucosamine + Lipid X <=> UDP + Lipid A disaccharide (R04606, EC 2.4.1.182). Catalysed by lipid-A-disaccharide synthase: lpxB (KN400_2207).
6. Lipid A disaccharide => 2,3,2'3'-Tetrakis(3-hydroxytetradecanoyl)-D-glucosaminyl-1,6-beta-D-glucosamine 1,4'-bisphosphate. ATP + Lipid A disaccharide <=> ADP + 2,3,2'3'-Tetrakis(3-hydroxytetradecanoyl)-D-glucosaminyl-1,6-beta-D-glucosamine 1,4'-bisphosphate (R04657, EC 2.7.1.130). Catalysed by tetraacyldisaccharide 4'-kinase: lpxK (KN400_2204).
7. 2,3,2'3'-Tetrakis(3-hydroxytetradecanoyl)-D-glucosaminyl-1,6-beta-D-glucosamine 1,4'-bisphosphate => 3-Deoxy-D-manno-octulosonyl-lipid IV(A). 2,3,2'3'-Tetrakis(3-hydroxytetradecanoyl)-D-glucosaminyl-1,6-beta-D-glucosamine 1,4'-bisphosphate + CMP-3-deoxy-D-manno-octulosonate <=> 3-Deoxy-D-manno-octulosonyl-lipid IV(A) + CMP (R04658, EC 2.4.99.12). Catalysed by 3-deoxy-D-manno-octulosonic-acid transferase: kdtA (KN400_2205).
8. 3-Deoxy-D-manno-octulosonyl-lipid IV(A) => KDO2-lipid IVA. 3-Deoxy-D-manno-octulosonyl-lipid IV(A) + CMP-3-deoxy-D-manno-octulosonate <=> KDO2-lipid IVA + CMP (R05074, EC 2.4.99.13). Catalysed by 3-deoxy-D-manno-octulosonic-acid transferase: kdtA.
9. KDO2-lipid IVA => Lauroyl-KDO2-lipid IV(A). Dodecanoyl-[acyl-carrier protein] + KDO2-lipid IVA <=> Lauroyl-KDO2-lipid IV(A) + Acyl-carrier protein (R05146, EC 2.3.1.241). Catalysed by Kdo2-lipid IVA lauroyltransferase/acyltransferase: KN400_0217, KN400_3364.
10. Lauroyl-KDO2-lipid IV(A) => KDO2-lipid A. Reaction R05075. No gene is listed for this step.

[Further reactions]
Lipid IVB => Deacyl-lipid IVB. Lipid IVB + H2O <=> Deacyl-lipid IVB + (R)-3-Hydroxymyristic acid (R12198, EC 3.1.1.-). Catalysed by lipid A 3-O-deacylase: KN400_3360.
2,3,2'3'-Tetrakis(3-hydroxytetradecanoyl)-D-glucosaminyl-1,6-beta-D-glucosamine 1,4'-bisphosphate => Deacyl-lipid IVA. 2,3,2'3'-Tetrakis(3-hydroxytetradecanoyl)-D-glucosaminyl-1,6-beta-D-glucosamine 1,4'-bisphosphate + H2O <=> Deacyl-lipid IVA + (R)-3-Hydroxymyristic acid (R12199, EC 3.1.1.-). Catalysed by lipid A 3-O-deacylase: KN400_3360.
Octadecanoyl-[acyl-carrier protein] + H. pylori KDO2-lipid IVA <=> Stearoyl-KDO2-lipid IVA + Acyl-carrier protein (R12193, EC 2.3.1.-). Catalysed by Kdo2-lipid IVA lauroyltransferase/acyltransferase: KN400_0217, KN400_3364.
3-Deoxy-D-manno-octulosonyl-lipid IV(A) + CMP-3-deoxy-D-manno-octulosonate <=> Di[3-deoxy-D-manno-octulosonyl]-lipid IV(A) + CMP (R06285, EC 2.4.99.13). Catalysed by 3-deoxy-D-manno-octulosonic-acid transferase: kdtA.

[Other genes on the map]
KN400_2188: ADP-heptose--lipopolysaccharide heptosyltransferase [K02841; EC 2.4.99.23]
KN400_2202: ADP-heptose--lipopolysaccharide heptosyltransferase [K02843; EC 2.4.99.24]
KN400_2198: ADP-heptose--lipopolysaccharide heptosyltransferase [K02849; EC 2.4.99.25]
